Taurine and hypotaurine metabolism in Stenotrophomonas maltophilia RR 10
Subsystem of AGORA2 Stenotrophomonas maltophilia RR 10, a genome-scale metabolic model of Stenotrophomonas maltophilia RR 10, version 2.01. It holds 3 reactions and 4 genes.

1. 3-Sulfoalanine Carboxy-Lyase, EC 4.1.1.15, 4.1.1.29
   L-cysteate(1-) + H+ => CO2 + Taurine  (cytosol)
   Genes: WP_012512349.1

2. L-arginine:taurine amidinotransferase
   L-arginine + Taurine <=> Ornithine + Taurocyamine  (cytosol)
   Genes: STMAL_RS0106500 or WP_019337034.1

3. Hypotaurine:NAD+ Oxidoreductase
   H2O + Hypotaurine + NAD+ <=> H+ + NADH + Taurine  (cytosol)
   Genes: WP_010482995.1